One subsystem of 1302.322 (emmamglass/ProbioticsAndWomensHealth), a genome-scale metabolic model of Streptococcus gordonii: 12 reactions and 5 genes.
The model file names no subsystems; reactions are grouped by the subsystem or pathway that their identifiers have in BiGG, VMH, KEGG or MetaCyc, so a group may be only a fragment of its pathway.
Gene identifiers with a prefix, such as dex:HWD60_13890, appear to be sequence matches in KEGG and can belong to other species.

reaction | equation | compartment | EC | gene rule | PMID
(S)-3-Hydroxyisobutyryl-CoA hydro-lyase | Methacrylyl-CoA + H2O <=> (S)-3-Hydroxyisobutyryl-CoA | cytosol | 4.2.1.17 | dex:HWD60_13890 | -
Unsaturated Acyl-Coa Hydratase | 2-methyl-3-hydroxy-butyryl-CoA <=> Tiglyl-CoA + H2O | cytosol | 4.2.1.17 | dex:HWD60_13890 | -
Valine Transaminase | 2-Oxoglutarate + L-Valine <=> L-Glutamate + 3-Methyl-2-oxobutanoate | cytosol | 2.6.1.42, 2.6.1.6 | sgo:SGO_1238 | -
Isoleucine Transaminase | L-Isoleucine + 2-Oxoglutarate <=> 3MOP + L-Glutamate | cytosol | 2.6.1.42 | sgo:SGO_1238 | -
BRANCHED-CHAINAMINOTRANSFERLEU-RXN | L-Leucine + 2-Oxoglutarate <=> 4MOP + L-Glutamate | cytosol | 2.6.1.42, 2.6.1.6, 2.6.1.67 | sgo:SGO_1238 | -
3-methyl-2-oxobutanoate dehydrogenase, 4-Methyl-2-oxopentanoate transforming | TPP + H+ + 4MOP <=> 3-Methyl-1-hydroxybutyl-TPP + CO2 | cytosol | 1.2.4.4 | app:CAP2UW1_1243 | -
3-methyl-2-oxobutanoate dehydrogenase, 3-Methyl-2-oxopentanoate transforming | TPP + H+ + 3MOP <=> 2-Methyl-1-hydroxybutyl-TPP + CO2 | cytosol | 1.2.4.4 | app:CAP2UW1_1243 | -
3-methyl-2-oxobutanoate dehydrogenase | TPP + H+ + 3-Methyl-2-oxobutanoate <=> CO2 + 2-Methyl-1-hydroxypropyl-TPP | cytosol | 1.2.4.4 | app:CAP2UW1_1243 | -
3-methyl-2-oxobutanoate dehydrogenase, 2-Methyl-1-hydroxypropyl-ThPP transforming | 2-Methyl-1-hydroxypropyl-TPP + Lipoamide <=> TPP + S-(2-Methylpropionyl)-dihydrolipoamide | cytosol | 1.2.4.4 | app:CAP2UW1_1243 | -
(R)-Methylmalonyl-Coa Coa-Carbonylmutase | L-methylmalonyl-CoA <=> Succinyl-CoA | cytosol | 5.4.99.2 | lis:LIL_20263 | -
Isovaleryl-Coa Dehydrogenase | Isovaleryl-CoA + FAD <=> FADH2 + Dimethylacryloyl-CoA | cytosol | 1.3.8.4, 1.3.99.10, 1.3.99.3 | pfk:PFAS1_01905 | -
Enoyl-Coa Hydratase, 3-Hydroxyisovaleryl-Coa Forming | Dimethylacryloyl-CoA + H2O <=> 3-Hydroxyisovaleryl-CoA | cytosol | 4.2.1.17 | dex:HWD60_13890 | -

Subsystem: Valine, leucine and isoleucine degradation